glycine biosynthesis II in Bacteroides stercorirosoris
Subsystem of 871324.0 (lanl/friendlyNets), a genome-scale metabolic model of Bacteroides stercorirosoris. It holds 3 reactions.
The model file names no subsystems; reactions are grouped by the subsystem or pathway that their identifiers have in BiGG, VMH, KEGG or MetaCyc, so a group may be only a fragment of its pathway.

1. RXN-8629, EC 1.8.1.4
   DIHYDROLIPOYL-GCVH + NAD => PROTEIN-LIPOYLLYSINE + NADH + H+  (cytosol)

2. glycine:H-protein-lipoyllysine oxidoreductase (decarboxylating, acceptor-amino-methylating), EC 1.4.4.2
   Glycine + H+ + PROTEIN-LIPOYLLYSINE => CO2 + AMINOMETHYLDIHYDROLIPOYL-GCVH  (cytosol)

3. [protein]-8-S-aminomethyldihydrolipoyllysine:tetrahydrofolate aminomethyltransferase (ammonia-forming), EC 2.1.2.10
   AMINOMETHYLDIHYDROLIPOYL-GCVH + Tetrahydrofolate => NH3 + 5-10-Methylenetetrahydrofolate + DIHYDROLIPOYL-GCVH  (cytosol)